Biosynthesis of nucleotide sugars - Hymenobacter sp. NBH84
KEGG pathway hyme01250
Organism: Hymenobacter sp. NBH84
The steps and any description are KEGG's general ones. This genome's genes are matched to them by orthology.
Only part of this genome's gene assignments is listed here.
Class: Pathway map

Reactions
Sedoheptulose 7-phosphate <=> D-glycero-beta-D-manno-Heptose 7-phosphate (R05645, EC 5.3.1.28). Catalysed by D-sedoheptulose 7-phosphate isomerase: lpcA (F1C16_00085).
Sedoheptulose 7-phosphate <=> D-glycero-alpha-D-manno-Heptose 7-phosphate (R09769, EC 5.3.1.28). Catalysed by D-sedoheptulose 7-phosphate isomerase: lpcA.
UDP-glucose <=> UDP-alpha-D-galactose (R00291, EC 5.1.3.2). Catalysed by UDP-glucose 4-epimerase: galE (F1C16_17725).

Modules complete in this genome
UDP-Galf biosynthesis, UDP-Glc => UDP-Galf (M01004)
